Starch and sucrose metabolism in Shewanella baltica (strain OS195)
Subsystem of Path2Models BMID000000140856, a genome-scale metabolic model of Shewanella baltica (strain OS195). It holds 26 reactions and 33 genes.
The model assigns no subsystems; reactions are grouped by the KEGG pathway of their KEGG reaction, so a group may be only a fragment of its pathway. Arrows are two-way because the pipeline did not curate directions.

- beta-D-fructofuranose 6-phosphate(2-) <-> alpha-D-glucose 6-phosphate(2-) in the intracellular. alpha-D-Glucose 6-phosphate ketol-isomerase (EC 5.3.1.9), encoded by Sbal195_1144 or MetaCyc_GH6B_1179_MONOMER.
- alpha-D-glucose 6-phosphate(2-) <-> alpha-D-glucose 1-phosphate(2-) in the intracellular. alpha-D-Glucose 1-phosphate 1,6-phosphomutase (EC 5.4.2.10, 5.4.2.2, 5.4.2.5, 5.4.2.6, 5.4.2.8), encoded by Sbal195_2196 or MetaCyc_GH6B_1630_MONOMER or MetaCyc_GH6B_2258_MONOMER.
- H(+) + diphosphate(3-) + UDP-D-glucose(2-) <-> H(+) + UTP (3-) + alpha-D-glucose 1-phosphate(2-) in the intracellular. UTP:alpha-D-glucose-1-phosphate uridylyltransferase (EC 2.7.7.9), encoded by Sbal195_1514 or MetaCyc_GH6B_1554_MONOMER.
- H2O + UDP-D-glucose(2-) <-> 2 H(+) + UMP(2-) + alpha-D-glucose 1-phosphate(2-) in the intracellular. UDP-glucose glucophosphohydrolase (EC 3.6.1.45, 3.6.1.8, 3.6.1.9), encoded by Sbal195_3281.
- H(+) + ATP + alpha-D-glucose 1-phosphate(2-) <-> diphosphate(3-) + ADP-D-glucose in the intracellular. ATP:alpha-D-glucose-1-phosphate adenylyltransferase (EC 2.7.7.27), encoded by Sbal195_1360 or MetaCyc_GH6B_1397_MONOMER.
- linear maltodextrin + ADP <-> ADP-D-glucose + linear maltodextrin in the intracellular. ADP-glucose:1,4-alpha-D-glucan 4-alpha-D-glucosyltransferase (EC 2.4.1.21), encoded by Sbal195_1361.
- linear maltodextrin <-> starch in the intracellular. 1,4-alpha-D-Glucan:1,4-alpha-D-glucan 6-alpha-D-(1,4-alpha-D-glucano)-transferase (EC 2.4.1.18), encoded by Sbal195_1357.
- starch + H2O <-> starch + alpha-D-glucose in the intracellular. 1,4-alpha-D-Glucan glucohydrolase (EC 3.2.1.10, 3.2.1.3), encoded by Sbal195_2453.
- linear maltodextrin + alpha-D-glucose 1-phosphate(2-) <-> starch + phosphate in the intracellular. 1,4-alpha-D-Glucan:orthophosphate alpha-D-glucosyltransferase (EC 2.4.1.1), encoded by Sbal195_1359.
- alpha,alpha-trehalose <-> starch in the intracellular. R09995, encoded by Sbal195_1358.
- H(+) + alpha-D-glucose 6-phosphate(2-) + ADP <-> ATP + alpha-D-glucose in the intracellular. ATP:alpha-D-glucose 6-phosphotransferase (EC 2.7.1.1, 2.7.1.2), encoded by Sbal195_1433.
- sucrose + H2O <-> beta-D-fructofuranose + alpha-D-glucose in the intracellular. sucrose alpha-glucohydrolase (EC 3.2.1.20, 3.2.1.21, 3.2.1.22, 3.2.1.26, 3.2.1.48), encoded by Sbal195_2086 or Sbal195_2445.
- H2O + D-glucoside <-> a primary alcohol + alpha-D-glucose in the intracellular. D-Glucoside glucohydrolase (EC 3.2.1.21), encoded by Sbal195_1216 or Sbal195_1218.
- maltose + H2O <-> 2 alpha-D-glucose in the intracellular. maltose glucohydrolase (EC 3.2.1.20), encoded by Sbal195_2086 or Sbal195_2445 or Sbal195_1356.
- H2O + alpha-D-glucose 6-phosphate(2-) <-> phosphate + alpha-D-glucose in the intracellular. alpha-D-Glucose 6-phosphate phosphohydrolase (EC 3.1.3.9), encoded by Sbal195_1433.
- H(+) + ADP + beta-D-fructofuranose 6-phosphate(2-) <-> beta-D-fructofuranose + ATP in the intracellular. ATP:D-fructose 6-phosphotransferase (EC 2.7.1.1, 2.7.1.4), encoded by Sbal195_0069 or Sbal195_1219 or Sbal195_1506.
- sucrose + phosphate <-> beta-D-fructofuranose + alpha-D-glucose 1-phosphate(2-) in the intracellular. sucrose:phosphate alpha-D-glucosyltransferase (EC 2.4.1.7), encoded by Sbal195_0066 or MetaCyc_GH6B_70_MONOMER.
- H(+) + sucrose + UDP <-> beta-D-fructofuranose + UDP-D-glucose(2-) in the intracellular. UDP-glucose:D-fructose 2-alpha-D-glucosyltransferase (EC 2.4.1.13), no gene assigned.
- H2O + UDP-D-glucose(2-) + 2 NAD(+) <-> 3 H(+) + 2 NADH(2-) + UDP-alpha-D-glucuronate(3-) in the intracellular. UDP-glucose:NAD+ 6-oxidoreductase (EC 1.1.1.22), encoded by Sbal195_3019 or Sbal195_4468 or MetaCyc_GH6B_4608_MONOMER or MetaCyc_GH6B_3119_MONOMER.
- UDP-alpha-D-galacturonate <-> UDP-alpha-D-glucuronate(3-) in the intracellular. UDP-glucuronate 4-epimerase (EC 5.1.3.6), encoded by Sbal195_4469.
- maltose <-> D-glucopyranose + linear maltodextrin in the intracellular. 1,4-alpha-D-Glucan:1,4-alpha-D-glucan 4-alpha-D-glycosyltransferase (EC 2.4.1.25), encoded by Sbal195_1356 or Sbal195_2086 or Sbal195_2445.
- H2O + cellobiose <-> 2 beta-D-glucose in the intracellular. cellobiose glucohydrolase (EC 3.2.1.21), encoded by Sbal195_1216 or Sbal195_1218.
- H2O + Cellulose <-> beta-D-glucose + Cellulose in the intracellular. 1,4-beta-D-Glucan glucohydrolase (EC 3.2.1.21), encoded by Sbal195_1216 or Sbal195_1218.
- 2 H(+) + alpha,alpha-trehalose 6-phosphate(2-) + Protein histidine <-> alpha,alpha-trehalose + Protein N(pi)-phospho-L-histidine in the intracellular. R02780 (EC 2.7.1.69), encoded by Sbal195_2467.
- 2 H(+) + maltose 6'-phosphate(2-) + Protein histidine <-> maltose + Protein N(pi)-phospho-L-histidine in the intracellular. Protein-N(pai)-phosphohistidine:sugar N(pai)-phosphotransferase (EC 2.7.1.69), encoded by Sbal195_2467.
- beta-D-glucose 1-phosphate(2-) <-> beta-D-glucose 6-phosphate(2-) in the intracellular. beta-D-Glucose 1-phosphate 1,6-phosphomutase (EC 5.4.2.6), encoded by MetaCyc_GH6B_4179_MONOMER.

Genes: Sbal195_1144, MetaCyc_GH6B_1179_MONOMER, Sbal195_2196, MetaCyc_GH6B_1630_MONOMER, MetaCyc_GH6B_2258_MONOMER, Sbal195_1433, Sbal195_1514, MetaCyc_GH6B_1554_MONOMER, Sbal195_3019, Sbal195_4468, MetaCyc_GH6B_4608_MONOMER, MetaCyc_GH6B_3119_MONOMER, Sbal195_0069, Sbal195_1219, Sbal195_1506, Sbal195_3281, Sbal195_1216, Sbal195_1218, Sbal195_2086, Sbal195_2445, Sbal195_4469, Sbal195_1360, MetaCyc_GH6B_1397_MONOMER, Sbal195_1357, Sbal195_2453, Sbal195_1356, Sbal195_1359, Sbal195_1361, Sbal195_0066, MetaCyc_GH6B_70_MONOMER, Sbal195_2467, Sbal195_1358, MetaCyc_GH6B_4179_MONOMER